AGORA2 Escherichia coli KTE54: Urea cycle
Organism: Escherichia coli KTE54
9 reactions and 17 genes.

1. N-acetylglutamate synthase (ACGS), EC 2.3.1.1
   Acetyl-CoA + L-glutamate → N-acetyl-L-glutamate(2-) + CoA + H+  (cytosol)
   Genes: 1182661.3.4039_1.peg

2. Acetylornithine deacetylase, reversible (ACODAr), EC 3.5.1.14, 3.5.1.16
   N(2)-acetyl-L-ornithine + H2O ⇌ Acetate + Ornithine  (cytosol)
   Genes: 1182661.3.158_8.peg or 1182661.3.2620_14.peg or 1182661.3.2985_10.peg or 1182661.3.3877_14.peg

3. Glycine Amidinotransferase, Cytosolic (GLYAMDTRc), EC 2.1.4.1
   L-arginine + Glycine ⇌ guanidinoacetic acid + Ornithine  (cytosol)
   Genes: A1SG_RS17815 or A1SG_RS15615 or A1SG_RS11460 or A1SG_RS04060

4. ornithine carbamoyltransferase (OCBT), EC 2.1.3.3
   Carbamoyl phosphate + Ornithine ⇌ L-citrulline + H+ + phosphate  (cytosol)
   Genes: 1182661.3.1111_21.peg

5. Ornithine Decarboxylase (ORNDC), EC 4.1.1.17
   H+ + Ornithine → CO2 + Putrescine  (cytosol)
   Genes: (A1SG_RS01570 or WP_001588228.1) or (WP_001120720.1 or A1SG_RS02305)

6. Spermidine Synthase (SPMS), EC 2.5.1.16
   S-Adenosylmethioninamine + Putrescine → 5-Methylthioadenosine + H+ + Spermidine  (cytosol)
   Genes: A1SG_RS15080

7. N-acetyl-g-glutamyl-phosphate reductase (AGPR), EC 1.2.1.38
   2-acetamido-5-oxopentanoate + NADP+ + phosphate ⇌ N-acetyl-L-gamma-glutamyl phosphate(3-) + H+ + NADPH  (cytosol)
   Genes: 1182661.3.811_5.peg

8. L-Glutamate 5-Semialdehyde Dehydratase (Spontaneous) (G5SADs)
   L-Glutamate 5-semialdehyde → 1-Pyrroline-5-carboxylate + H2O + H+  (cytosol)

9. L-Glutamine:Pyruvate Aminotransferase (r0156), EC 2.6.1.15
   L-glutamine + Pyruvate → 2-oxoglutaramate + L-alanine  (cytosol)
   Genes: WP_000069237.1

Genes: 1182661.3.4039_1.peg, 1182661.3.158_8.peg, 1182661.3.2620_14.peg, 1182661.3.2985_10.peg, 1182661.3.3877_14.peg, 1182661.3.811_5.peg, A1SG_RS17815, A1SG_RS15615, A1SG_RS11460, A1SG_RS04060, 1182661.3.1111_21.peg, A1SG_RS01570, WP_001588228.1, WP_001120720.1, A1SG_RS02305, A1SG_RS15080, WP_000069237.1